A KEGG organism pathway
Organism: Salmonella enterica subsp. enterica serovar Pullorum (Prokaryotes > Bacteria > Enterobacteria > Salmonella)
The steps and any description are KEGG's general ones. This genome's genes are matched to them by orthology.

[Genes]
tolC (I137_15255): outer membrane channel protein [K12340]
I137_05635: type III secretion system needle protein SsaG [K03221]
I137_13675: type III secretion system needle complex protein PrgI [K03221]
I137_05575: outer membrane secretin SsaC [K03219]
I137_05650: type III secretion system lipoprotein SsaJ [K03222]
ssaR (I137_05700): flagellar biosynthesis protein FliP [K03226]
fliQ (I137_05705): flagellar biosynthesis protein FliQ [K03227]
I137_05710: type III secretion system protein SsaT [K03228]
I137_05715: secretion system apparatus protein SsaU [K03229]
I137_05675: secretion system apparatus protein SsaV [K03230]
I137_13790: type III secretion system protein InvA [K03230]
I137_05680: type III secretion system ATPase [K03224; EC 7.4.2.8]
I137_05695: type III secretion system protein SsaQ [K03225]
I137_13765: type III secretion system protein SpaO [K03225]
secD (I137_11665): preprotein translocase subunit SecD [K03072]
I137_11660: preprotein translocase subunit SecF [K03074]
secE (I137_16430): preprotein translocase subunit SecE [K03073]
secG (I137_15745): preprotein translocase subunit SecG [K03075]
secY (I137_19910): preprotein translocase subunit SecY [K03076]
yajC (I137_11670): preprotein translocase subunit YajC [K03210]
I137_17910: membrane protein insertase [K03217]
secA (I137_00640): preprotein translocase subunit SecA [K03070; EC 7.4.2.8]
I137_00635: SecA regulator SecM [K13301]
I137_19175: cell division protein FtsY [K03110]
I137_18535: preprotein translocase subunit SecB [K03071]
I137_12860: signal recognition particle protein Srp54 [K03106; EC 3.6.5.4]
tatA (I137_16560): preprotein translocase subunit TatA [K03116]
I137_16555: translocase [K03117]
I137_16550: twin-arginine protein translocation system subunit TatC [K03118]
tatE (I137_10630): preprotein translocase subunit TatE [K03425]
I137_08615: type IV secretion protein Rhs [K11904]
I137_08620: hypothetical protein [K11903]
I137_14985: hypothetical protein [K11903]
I137_08665: hypothetical protein [K11906]
I137_08675: membrane protein [K11892]
I137_08680: protein disaggregation chaperone [K11907]

Name of this pathway: Bacterial secretion system - Salmonella enterica subsp. enterica serovar Pullorum
KEGG pathway seep03070
Class: Environmental Information Processing > Membrane transport
